EL (cumbof/muODE): inosine-5'-phosphate biosynthesis I
Organism: an organism or community that the file does not name
6 reactions and 4 genes.

reaction | equation | compartment | EC | gene rule | PMID
rxn00800_c0: N6-(1,2-dicarboxyethyl)AMP AMP-lyase (fumarate-forming) | Adenylosuccinate <=> AMP + Fumarate | cytosol | 4.3.2.2 | CP001726_1_261 | -
rxn03136_c0: 1-(5'-Phosphoribosyl)-5-amino-4-(N-succinocarboxamide)-imidazole AMP-lyase | SAICAR <=> H+ + Fumarate + AICAR | cytosol | 4.3.2.2 | CP001726_1_261 | -
rxn03137_c0: 10-Formyltetrahydrofolate:5'-phosphoribosyl-5-amino-4-imidazolecarboxamide formyltransferase | 10-Formyltetrahydrofolate + AICAR <=> Tetrahydrofolate + FAICAR | cytosol | 2.1.2.3 | CP001726_1_727 | -
rxn00832_c0: IMP 1,2-hydrolase (decyclizing) | H2O + IMP <=> FAICAR | cytosol | 3.5.4.10 | CP001726_1_727 | -
rxn05229_c0: NCAIR synthetase and NCAIR mutase | ATP + H2CO3 + AIR => H+ + ADP + Phosphate + 5'-Phosphoribosyl-4-carboxy-5-aminoimidazole | cytosol | - | CP001726_1_1211 | -
rxn03147_c0: 1-(5-Phosphoribosyl)-5-amino-4-carboxyimidazole:L-aspartate ligase (ADP-forming) | ATP + L-Aspartate + 5'-Phosphoribosyl-4-carboxy-5-aminoimidazole => H+ + ADP + Phosphate + SAICAR | cytosol | 6.3.2.6 | CP001726_1_265 | -

Genes: CP001726_1_261, CP001726_1_727, CP001726_1_265, CP001726_1_1211